Others in Escherichia coli ATCC 8739
Subsystem of AGORA2 Escherichia coli ATCC 8739, a genome-scale metabolic model of Escherichia coli ATCC 8739, version 2.01. It holds 6 reactions and 8 genes.

1. Carnityl-CoA dehydratse, EC 4.2.1.149
   L-Carnitinyl-CoA <=> crotonobetainyl-CoA + H2O  (cytosol)
   Genes: WP_001295419.1 or ECOLC_RS19420

2. 2,3-dihydroxybenzoate adenylate synthase, EC 2.7.7.58
   2,3-Dihydroxybenzoate + ATP + H+ => (2,3-Dihydroxybenzoyl)adenylate + Diphosphate  (cytosol)
   Genes: ECOLC_RS16415

3. Protein arginine iminohydrolase
   L-Arginyl-Protein + H2O + H+ <=> Ammonium + Protein L-citrulline  (cytosol)
   Genes: ECOLC_RS16770

4. NADPH protein-disulfide oxidoreductase
   NADP+ + Protein dithiol <=> H+ + NADPH + Protein disulfide  (cytosol)
   Genes: ECOLC_RS20840

5. triphosphoribosyl-dephospho-CoA synthase
   ATP + Dephospho-CoA + H+ <=> Adenine + 2-(5-triphosphoribosyl)-3-dephospho-CoA  (cytosol)
   Genes: WP_001295473.1 or ECOLC_RS06335

6. Peptide-methionine thioredoxin-disulfide S-oxidoreductase
   H2O + Peptide-L-methionine + Oxidized thioredoxin <=> Peptide-L-methionine (R)-S-oxide + Reduced thioredoxin  (cytosol)
   Genes: ECOLC_RS09970

Genes: WP_001295419.1, ECOLC_RS19420, ECOLC_RS16415, ECOLC_RS16770, ECOLC_RS20840, WP_001295473.1, ECOLC_RS06335, ECOLC_RS09970